Gut microbiome atlas model msp_0225: Pyrimidine metabolism
Organism: Alistipes obesi (metagenomic species pangenome msp_0225)
44 reactions.
The model file names no subsystems; reactions are grouped by the subsystem or pathway that their identifiers have in BiGG, VMH, KEGG or MetaCyc, so a group may be only a fragment of its pathway.

reaction | equation | compartment | EC | gene rule | PMID
rxn00362: Cytidine-5'-monophosphate phosphoribo(deoxyribo)hydrolase | H2O + CMP ⇌ ribose-5-phosphate + Cytosine | cytosol | 3.2.2.10 | - | -
rxn00363: Cytidine-5'-monophosphate phosphohydrolase | H2O + CMP → Phosphate + H+ + Cytidine | cytosol | 3.1.3.5, 3.1.3.5 | - | -
rxn00365: ATP:cytidine 5'-phosphotransferase | ATP + Cytidine → ADP + CMP | cytosol | 2.7.1.48 | - | -
rxn00368: UTP:cytidine 5'-phosphotransferase | UTP + Cytidine → UDP + CMP | cytosol | 2.7.1.48 | - | -
rxn00369: GTP:cytidine 5'-phosphotransferase | GTP + Cytidine → GDP + CMP | cytosol | 2.7.1.48 | - | -
rxn00707: ITP:cytidine 5'-phosphotransferase | ITP + Cytidine → CMP + IDP | cytosol | 2.7.1.48 | - | -
rxn01368: Cytidine aminohydrolase | H2O + H+ + Cytidine → NH3 + Uridine | cytosol | 3.5.4.5 | - | -
rxn00709: ATP:uridine 5'-phosphotransferase | ATP + Uridine → ADP + UMP | cytosol | 2.7.1.48 | - | -
rxn00119: ATP:nucleoside-phosphate phosphotransferase | ATP + UMP ⇌ ADP + UDP | cytosol | 2.7.4.4, 2.7.4.14, 2.7.4.22, 2.7.4.- | - | -
rxn00708: Uridine 5'-monophosphate phosphohydrolase | H2O + UMP → Phosphate + H+ + Uridine | cytosol | 3.1.3.5, 3.1.3.5 | - | -
rxn00712: UTP:uridine 5'-phosphotransferase | UTP + Uridine → UDP + UMP | cytosol | 2.7.1.48 | - | -
rxn00710: Orotidine-5'-phosphate carboxy-lyase | H+ + Orotidylic acid ⇌ CO2 + UMP | cytosol | 4.1.1.23 | - | -
rxn00713: GTP:uridine 5'-phosphotransferase | GTP + Uridine → GDP + UMP | cytosol | 2.7.1.48 | - | -
rxn00715: ITP:uridine 5'-phosphotransferase | ITP + Uridine → IDP + UMP | cytosol | 2.7.1.48 | - | -
rxn01366: Uridine:orthophosphate ribosyltransferase | Phosphate + H+ + Uridine ⇌ Uracil + Ribose 1-phosphate | cytosol | 2.4.2.2, 2.4.2.3 | - | -
rxn00711: UMP:pyrophosphate phosphoribosyltransferase | Uracil + PRPP → PPi + UMP | cytosol | 2.4.2.9 | - | -
rxn01799: deoxyuridine:orthophosphate 2-deoxy-D-ribosyltransferase | Phosphate + H+ + Deoxyuridine ⇌ Uracil + deoxyribose-1-phosphate | cytosol | 2.4.2.1, 2.4.2.4, 2.4.2.23, 2.4.2.2 | - | -
rxn01370: dGTP:uridine 5'-phosphotransferase | dGTP + Uridine → UMP + dGDP | cytosol | 2.7.1.48 | - | -
rxn01679: dUTP:uridine 5'-phosphotransferase | Uridine + dUTP → UMP + dUDP | cytosol | 2.7.1.48 | - | -
rxn01517: ATP:dTMP phosphotransferase | ATP + dUMP ⇌ ADP + dUDP | cytosol | 2.7.4.4, 2.7.4.9 | - | -
rxn01510: dGTP:cytidine 5'-phosphotransferase | dGTP + Cytidine → CMP + dGDP | cytosol | 2.7.1.48 | - | -
rxn01706: dUTP:cytidine 5'-phosphotransferase | dUTP + Cytidine → CMP + dUDP | cytosol | 2.7.1.48 | - | -
rxn00364: ATP:CMP phosphotransferase | ATP + CMP ⇌ ADP + CDP | cytosol | 2.7.4.14 | - | -
rxn00410: UTP:ammonia ligase(ADP-forming) | ATP + NH3 + UTP ⇌ ADP + Phosphate + CTP + 2 H+ | cytosol | 6.3.4.2 | - | -
rxn00412: UTP:ammonia ligase(ADP-forming) | H2O + ATP + L-Glutamine + UTP → ADP + Phosphate + L-Glutamate + CTP + 2 H+ | cytosol | 6.3.4.2 | - | -
rxn00414: Carbon-dioxide:L-glutamine amido-ligase (ADP-forming, | H2O + 2 ATP + L-Glutamine + H2CO3 → 2 ADP + Phosphate + L-Glutamate + H+ + Carbamoylphosphate | cytosol | 6.3.5.5 | - | -
rxn01018: Carbamoyl-phosphate:L-aspartate carbamoyltransferase | L-Aspartate + Carbamoylphosphate → Phosphate + 2 H+ + N-Carbamoyl-L-aspartate | cytosol | 2.1.3.2 | - | -
rxn01465: (S)-Dihydroorotate amidohydrolase | H2O + S-Dihydroorotate ⇌ H+ + N-Carbamoyl-L-aspartate | cytosol | 3.5.2.3 | - | -
rxn01513: ATP:dTMP phosphotransferase | ATP + dTMP ⇌ ADP + dTDP | cytosol | 2.7.4.12, 2.7.4.9 | - | -
rxn01800: Deoxycytidine aminohydrolase | H2O + H+ + Deoxycytidine → NH3 + Deoxyuridine | cytosol | 3.5.4.14, 3.5.4.5 | - | -
rxn01518: ATP:deoxyuridine 5'-phosphotransferase | ATP + Deoxyuridine → ADP + dUMP | cytosol | 2.7.1.21 | - | -
rxn01521: 5'-nucleotidase (dUMP) | H2O + dUMP → Phosphate + H+ + Deoxyuridine | cytosol | 3.1.3.5, 3.1.3.5 | - | -
rxn02522: 2',3'-Cyclic UMP 3'-nucleotidohydrolase | H2O + 2',3'-Cyclic UMP → 3'-UMP | cytosol | 3.1.4.16 | - | -
rxn01367: Uridine 3'-monophosphate phosphohydrolase | H2O + 3'-UMP → Phosphate + H+ + Uridine | cytosol | 3.1.3.6 | - | -
rxn02762: 2',3'-Cyclic CMP 3'-nucleotidohydrolase | H2O + 2',3'-Cyclic CMP → 3'-CMP | cytosol | 3.1.4.16 | - | -
rxn01704: Cytidine 3'-phosphate phosphohydrolase | H2O + 3'-CMP → Phosphate + H+ + Cytidine | cytosol | 3.1.3.6 | - | -
rxn05236: Ribonucleotide reductase: UTP | UTP + trdrd → H2O + dUTP + trdox | cytosol | 1.17.4.2 | - | -
rxn01519: dUTP nucleotidohydrolase | H2O + dUTP → PPi + dUMP | cytosol | 3.6.1.19, 3.6.1.23 | - | -
rxn05289: TRDR | NADP + trdrd → NADPH + H+ + trdox | cytosol | 1.6.4.5, 1.8.1.9 | - | -
rxn06075: 2'-Deoxyuridine 5'-diphosphate:oxidized-thioredoxin | UDP + trdrd → H2O + dUDP + trdox | cytosol | 1.17.4.1 | - | -
rxn01360: (S)-Dihydroorotate:oxygen oxidoreductase | O2 + S-Dihydroorotate → H2O2 + Orotate | cytosol | 1.3.3.1, 1.3.99.11 | - | -
rxn01361: (S)-Dihydroorotate:(acceptor) oxidoreductase | NADH + H+ + Orotate → NAD + S-Dihydroorotate | cytosol | 1.3.1.14, 1.3.99.11, 1.3.3.2 | - | -
rxn14299: (S)-dihydroorotate:quinone oxidoreductase | S-Dihydroorotate + Chinone → Orotate + Quinol | cytosol | 1.3.5.2 | - | -
rxn01362: Orotidine-5'-phosphate:pyrophosphate phosphoribosyltransferase | PRPP + Orotate → PPi + Orotidylic acid | cytosol | 2.4.2.10 | - | -